One subsystem of SRR9222366.asm1 (Gibbons-Lab/2021_microbiome_course_data), a genome-scale metabolic model of an organism or community that the file does not name: 15 reactions and 23 genes.
The model file names no subsystems; reactions are grouped by the subsystem or pathway that their identifiers have in BiGG, VMH, KEGG or MetaCyc, so a group may be only a fragment of its pathway.

reaction | equation | compartment | EC | gene rule | PMID
FRD | FADH2 + Fumarate → FAD + Succinate | cytosol | 1.3.5.1 | k79_6834_2 | -
Succinyl-CoA synthetase (ADP-forming) | ATP + CoA + Succinate ⇌ ADP + Phosphate + Succinyl-CoA | cytosol | 6.2.1.5 | k79_507_3 | -
Fumarate reductase | Fumarate + Menaquinol 8 → Menaquinone 8 + Succinate | cytosol | - | k79_6834_2 | -
Fumarate reductase | 2-Demethylmenaquinol 8 + Fumarate → 2-Demethylmenaquinone 8 + Succinate | cytosol | 1.3.99.1 | k79_6834_2 | -
Fumarase | Fumarate + H2O ⇌ L-Malate | cytosol | 4.2.1.2 | k79_2775_2 or k79_48_11 or k79_8686_2 or (k79_48_10 and k79_48_11) | -
Malate dehydrogenase | L-Malate + NAD+ ⇌ H+ + NADH + Oxaloacetate | cytosol | 1.1.1.299, 1.1.1.37 | k79_3834_2 or k79_6085_14 or k79_6933_26 | -
Citrate synthase | Acetyl-CoA + H2O + Oxaloacetate → Citrate + CoA + H+ | cytosol | 2.3.3.1, 2.3.3.16, 2.3.3.3 | k79_6822_10 or k79_935_8 | -
Aconitate hydratase | Citrate ⇌ Isocitrate | cytosol | 4.2.1.3 | k79_2144_4 or k79_4399_10 or k79_7574_13 or (k79_4399_10 and k79_4399_11) | -
Aconitase (half-reaction B, Isocitrate hydro-lyase) | Cis-Aconitate + H2O ⇌ Isocitrate | cytosol | 4.2.1.3 | k79_2144_4 or k79_4399_10 or k79_4399_11 or k79_7574_13 | -
Isocitrate dehydrogenase (NADP) | Isocitrate + NADP+ ⇌ 2-Oxoglutarate + CO2 + NADPH | cytosol | 1.1.1.42 | k79_5725_2 | -
2-Oxogluterate dehydrogenase | 2-Oxoglutarate + CoA + NAD+ → CO2 + NADH + Succinyl-CoA | cytosol | 1.2.1.52, 1.2.4.2, 1.8.1.4, 2.3.1.61 | k79_319_11 or k79_6426_14 or k79_7061_1 | -
MNXR84838 | 2-Oxoglutarate + CoA + 2 Oxidized ferredoxin → CO2 + 2 Reduced ferredoxin + H+ + Succinyl-CoA | cytosol | - | k79_7408_6 and k79_8844_2 | -
2 oxoglutarate decarboxylase | 2-Oxoglutarate + H+ → CO2 + Succinic semialdehyde | cytosol | 4.1.1.71 | k79_5393_36 | -
Aconitase (half-reaction A, Citrate hydro-lyase) | Citrate ⇌ Cis-Aconitate + H2O | cytosol | 4.2.1.3 | k79_2144_4 or k79_4399_10 or k79_4399_11 or k79_7574_13 | -
Succinate dehydrogenase | FADH2 + Fumarate → FAD + Succinate | cytosol | 1.3.5.1 | k79_6834_2 or k79_935_47 | -

Genes: k79_2144_4, k79_4399_10, k79_7574_13, k79_4399_11, k79_319_11, k79_6426_14, k79_7061_1, k79_6822_10, k79_935_8, k79_6834_2, k79_2775_2, k79_48_11, k79_8686_2, k79_48_10, k79_5725_2, k79_7408_6, k79_8844_2, k79_3834_2, k79_6085_14, k79_6933_26, k79_5393_36, k79_935_47, k79_507_3

Subsystem: Citric Acid Cycle